# Homologous recombination - Borreliella garinii SZ
KEGG pathway bgs03440
Organism: Borreliella garinii SZ (Prokaryotes > Bacteria > Spirochaetota > Borreliella)
Derived from the reference map by orthology, which does not show that the pathway is active here.
Class: Genetic Information Processing > Replication and repair

## Genes
X921_03030: single-stranded DNA exonuclease [K07462; EC 3.1.-.-]
X921_03750: single-stranded DNA-binding protein [K03111]
X921_01540: DNA polymerase I [K02335; EC 2.7.7.7]
ruvA (X921_04195): ATP-dependent DNA helicase RuvA [K03550]
X921_04200: ATP-dependent DNA helicase RuvB [K03551; EC 5.6.2.4]
X921_01370: ATP-dependent DNA helicase RecG [K03655; EC 5.6.2.4]
X921_01075: exodeoxyribonuclease V subunit beta [K03582; EC 3.1.11.5]
X921_01070: exodeoxyribonuclease V subunit gamma [K03583; EC 3.1.11.5]
X921_01080: exodeoxyribonuclease V subunit alpha [K03581; EC 3.1.11.5]
X921_01380: DNA polymerase III subunit alpha [K02337; EC 2.7.7.7]
X921_02085: DNA polymerase III subunit beta [K02338; EC 2.7.7.7]
X921_00410: DNA polymerase III subunit gamma/tau [K02343; EC 2.7.7.7]
X921_01950: DNA polymerase III subunits gamma and tau [K02343; EC 2.7.7.7]
X921_02000: DNA polymerase III subunit delta [K02340; EC 2.7.7.7]
X921_04240: primosomal protein N' [K04066; EC 5.6.2.4]
